Path2Models BMID000000140262: Butanoate metabolism
Organism: Corynebacterium pseudotuberculosis 3/99-5
15 reactions and 21 genes.
The model assigns no subsystems; reactions are grouped by the KEGG pathway of their KEGG reaction, so a group may be only a fragment of its pathway. Arrows are two-way because the pipeline did not curate directions.

reaction | equation | compartment | EC | gene rule | PMID
(S)-3-Hydroxybutanoyl-CoA hydro-lyase | H2O + crotonoyl-CoA(4-) <=> (S)-3-hydroxybutanoyl-CoA(4-) | intracellular | 4.2.1.-, 4.2.1.116, 4.2.1.17, 4.2.1.55 | Cp3995_0621 or MetaCyc_GJTM_641_MONOMER | -
Succinate-semialdehyde:NAD+ oxidoreductase | 2 H(+) + NADH(2-) + succinate(2-) <=> 4-oxobutanoate + H2O + NAD(+) | intracellular | 1.2.1.16, 1.2.1.24 | Cp3995_0650 or Cp3995_1986 | -
R03544 | H(+) + NADH(2-) + butanal <=> butan-1-ol + NAD(+) | intracellular | 1.1.1.- | - | -
R03545 | H(+) + butanal + NADPH <=> butan-1-ol + NADP(+) | intracellular | 1.1.1.- | MetaCyc_GJTM_151_MONOMER | -
Succinate-semialdehyde:NADP+ oxidoreductase | 2 H(+) + succinate(2-) + NADPH <=> 4-oxobutanoate + H2O + NADP(+) | intracellular | 1.2.1.16, 1.2.1.79 | Cp3995_0650 or Cp3995_1986 or MetaCyc_GJTM_671_MONOMER | -
butanal:NADP+ oxidoreductase (CoA-acylating) | H(+) + butanoyl-CoA + NADPH <=> butanal + CoA + NADP(+) | intracellular | 1.2.1.10, 1.2.1.57 | - | -
4-aminobutanoate:2-oxoglutarate aminotransferase | 4-oxobutanoate + L-glutamate <=> 4-aminobutanoate + 2-oxoglutarate | intracellular | 2.6.1.19 | - | -
Succinate:ubiquinone oxidoreductase | succinate(2-) + Ubiquinone <=> Ubiquinol + fumarate(2-) | intracellular | 1.3.5.1 | Cp3995_0244 or Cp3995_0245 or Cp3995_0246 | -
Maleate cis-trans-isomerase | fumarate(2-) <=> maleate(2-) | intracellular | 5.2.1.1 | - | -
(3R)-3-Hydroxybutanoyl-CoA hydro-lyase | H2O + crotonoyl-CoA(4-) <=> (R)-3-hydroxybutanoyl-CoA(4-) | intracellular | 1.1.1.36, 4.2.1.55 | MetaCyc_GJTM_309_MONOMER | -
pyruvate:pyruvate acetaldehydetransferase (decarboxylating) | H(+) + 2 pyruvate <=> CO(2) + 2-acetyllactate | intracellular | 2.2.1.6, 4.1.3.18 | Cp3995_0905 or MetaCyc_GJTM_929_MONOMER or MetaCyc_GJTM_1852_MONOMER | -
2-Acetolactate carboxy-lyase | H(+) + 2-acetyllactate <=> CO(2) + (R)-acetoin | intracellular | 4.1.1.5 | Cp3995_0799 or MetaCyc_GJTM_822_MONOMER | -
pyruvate:ferredoxin 2-oxidoreductase (CoA-acetylating) | H(+) + CO(2) + reduced ferredoxin + acetyl-CoA(4-) <=> CoA + oxidized ferredoxin + pyruvate | intracellular | 1.2.7.-, 1.2.7.1 | Cp3995_0242 or Cp3995_0254 or Cp3995_0480 or Cp3995_1539 | -
Acetyl-CoA:formate C-acetyltransferase | CoA + pyruvate <=> acetyl-CoA(4-) + formate | intracellular | 1.97.1.4, 2.3.1.54 | Cp3995_0254 or Cp3995_0242 or Cp3995_0480 or Cp3995_1539 or MetaCyc_GJTM_265_MONOMER or MetaCyc_GJTM_266_MONOMER | -
Butanoyl-CoA:acetate CoA-transferase | acetyl-CoA(4-) + butyrate <=> butanoyl-CoA + acetate | intracellular | 2.8.3.8 | - | -